One subsystem of target_model_Cluster15_nrps (kaist-sbml/gem), a genome-scale metabolic model of an organism or community that the file does not name: 29 reactions and 10 genes.

- Chloride + H+ + S-(1,2-Dichlorovinyl)glutathione ⇌ Reduced glutathione + trichloroethene in the cytoplasm. trichloroethene:glutathione S-(1,2-dichlorovinyl)transferase, encoded by XNR_RS07385 or XNR_RS26330 or XNR_RS23985 or XNR_RS27410 or XNR_RS21335 or XNR_RS24540 or XNR_RS27710.
- Reduced glutathione + naphthalene 1,2-oxide ⇌ (1R)-Glutathionyl-(2R)-hydroxy-1,2-dihydronaphthalene in the cytoplasm. (1R)-glutathionyl-(2R)-hydroxy-1,2-dihydronaphthalene glutathione-lyase (epoxide-forming), encoded by XNR_RS07385 or XNR_RS26330 or XNR_RS23985 or XNR_RS27410 or XNR_RS21335 or XNR_RS24540 or XNR_RS27710.
- naphthalene 1,2-oxide + Reduced glutathione ⇌ (1S)-Hydroxy-(2S)-glutathionyl-1,2-dihydronaphthalene in the cytoplasm. (1S)-hydroxy-(2S)-glutathionyl-1,2-dihydronaphthalene glutathione-lyase (epoxide-forming), encoded by XNR_RS07385 or XNR_RS26330 or XNR_RS23985 or XNR_RS27410 or XNR_RS21335 or XNR_RS24540 or XNR_RS27710.
- 8,9-dihydro-8-(S-glutathionyl)-9-hydroxyaflatoxin B1 ⇌ aflatoxin B1 exo-8,9-epoxide + Reduced glutathione in the cytoplasm. glutathione-S-transferase, encoded by XNR_RS07385 or XNR_RS26330 or XNR_RS23985 or XNR_RS27410 or XNR_RS21335 or XNR_RS24540 or XNR_RS27710.
- H2O + aflatoxin B1 exo-8,9-epoxide ⇌ aflatoxin B1 8,9-dihydrodiol in the cytoplasm. epoxide hydrolase, encoded by XNR_RS05460.
- Reduced glutathione + 1-Nitronaphthalene-7,8-oxide ⇌ 1-Nitro-7-hydroxy-8-glutathionyl-7,8-dihydronaphthalene in the cytoplasm. 1-nitro-7-hydroxy-8-glutathionyl-7,8-dihydronaphthalene glutathione-lyase (epoxide-forming), encoded by XNR_RS07385 or XNR_RS26330 or XNR_RS23985 or XNR_RS27410 or XNR_RS21335 or XNR_RS24540 or XNR_RS27710.
- 1-Nitronaphthalene-5,6-oxide + Reduced glutathione ⇌ 1-Nitro-5-glutathionyl-6-hydroxy-5,6-dihydronaphthalene in the cytoplasm. 1-nitro-5-glutathionyl-6-hydroxy-5,6-dihydronaphthalene glutathione-lyase (epoxide-forming), encoded by XNR_RS07385 or XNR_RS26330 or XNR_RS23985 or XNR_RS27410 or XNR_RS21335 or XNR_RS24540 or XNR_RS27710.
- 1-Nitronaphthalene-5,6-oxide + Reduced glutathione ⇌ 1-Nitro-5-hydroxy-6-glutathionyl-5,6-dihydronaphthalene in the cytoplasm. 1-nitro-5-hydroxy-6-glutathionyl-5,6-dihydronaphthalene glutathione-lyase (epoxide-forming), encoded by XNR_RS07385 or XNR_RS26330 or XNR_RS23985 or XNR_RS27410 or XNR_RS21335 or XNR_RS24540 or XNR_RS27710.
- Reduced glutathione + 1-Nitronaphthalene-7,8-oxide ⇌ 1-Nitro-7-glutathionyl-8-hydroxy-7,8-dihydronaphthalene in the cytoplasm. 1-nitro-7-glutathionyl-8-hydroxy-7,8-dihydronaphthalene glutathione-lyase (epoxide-forming), encoded by XNR_RS07385 or XNR_RS26330 or XNR_RS23985 or XNR_RS27410 or XNR_RS21335 or XNR_RS24540 or XNR_RS27710.
- S-(Formylmethyl)glutathione + bromide + H+ ⇌ 2-Bromoacetaldehyde + Reduced glutathione in the cytoplasm. 2-bromoacetaldehyde:glutathione S-(formylmethyl)transferase, encoded by XNR_RS07385 or XNR_RS26330 or XNR_RS23985 or XNR_RS27410 or XNR_RS21335 or XNR_RS24540 or XNR_RS27710.
- 7,8-dihydro-7-hydroxy-8S-glutathionylbenzo[a]pyrene + H2O ⇌ Reduced glutathione + Benzo[a]pyrene-7,8-diol in the cytoplasm. 7,8-dihydro-7-hydroxy-8-S-glutathionyl-benzo[a]pyrene hydrolase, encoded by XNR_RS07385 or XNR_RS26330 or XNR_RS23985 or XNR_RS27410 or XNR_RS21335 or XNR_RS24540 or XNR_RS27710.
- H2O + Benzo[a]pyrene-7,8-oxide ⇌ Benzo[a]pyrene-7,8-diol in the cytoplasm. benzo[a]pyrene-7,8-oxide hydrolase, encoded by XNR_RS05460.
- Reduced glutathione + (1R,2S)-naphthalene 1,2-oxide ⇌ (1R)-Hydroxy-(2R)-glutathionyl-1,2-dihydronaphthalene in the cytoplasm. (1R)-hydroxy-(2R)-glutathionyl-1,2-dihydronaphthalene glutathione-lyase (epoxide-forming), encoded by XNR_RS07385 or XNR_RS26330 or XNR_RS23985 or XNR_RS27410 or XNR_RS21335 or XNR_RS24540 or XNR_RS27710.
- Bromobenzene-2,3-oxide + Reduced glutathione ⇌ 2,3-Dihydro-2-S-glutathionyl-3-hydroxy bromobenzene in the cytoplasm. 2,3-dihydro-2-S-glutathionyl-3-hydroxy bromobenzene glutathione-lyase (epoxide-forming), encoded by XNR_RS07385 or XNR_RS26330 or XNR_RS23985 or XNR_RS27410 or XNR_RS21335 or XNR_RS24540 or XNR_RS27710.
- Chloride + H+ + 2-(S-Glutathionyl)acetyl chloride ⇌ 1,1-Dichloroethylene epoxide + Reduced glutathione in the cytoplasm. 1,1-dichloroethylene-epoxide:glutathione S-(chloroepoxyethyl)transferase [2-(S-glutathionyl)acetyl-chloride-forming], encoded by XNR_RS07385 or XNR_RS26330 or XNR_RS23985 or XNR_RS27410 or XNR_RS21335 or XNR_RS24540 or XNR_RS27710.
- Chloride + S-(2-Chloroacetyl)glutathione + H+ ⇌ Reduced glutathione + Chloroacetyl chloride in the cytoplasm. chloroacetyl-chloride:glutathione S-chloroacetyltransferase, encoded by XNR_RS07385 or XNR_RS26330 or XNR_RS23985 or XNR_RS27410 or XNR_RS21335 or XNR_RS24540 or XNR_RS27710.
- Reduced glutathione + 2,2-Dichloroacetaldehyde ⇌ S-(2,2-Dichloro-1-hydroxy)ethyl glutathione in the cytoplasm. S-(2,2-dichloro-1-hydroxy)ethyl-glutathione 2,2-dichloroacetaldehyde-lyase (glutathione-forming), encoded by XNR_RS07385 or XNR_RS26330 or XNR_RS23985 or XNR_RS27410 or XNR_RS21335 or XNR_RS24540 or XNR_RS27710.
- Chloride + H+ + 2-(S-Glutathionyl)acetyl glutathione ⇌ Reduced glutathione + 2-(S-Glutathionyl)acetyl chloride in the cytoplasm. 2-(S-glutathionyl)acetyl-chloride:glutathione 2-(S-glutathionyl)acetyltransferase, encoded by XNR_RS07385 or XNR_RS26330 or XNR_RS23985 or XNR_RS27410 or XNR_RS21335 or XNR_RS24540 or XNR_RS27710.
- Glutathione episulfonium ion + H+ + 2 bromide ⇌ Reduced glutathione + 1,2-dibromoethane in the cytoplasm. 1,2-dibromoethane:glutathione ethylenetransferase (episulfonium-forming), encoded by XNR_RS07385 or XNR_RS26330 or XNR_RS23985 or XNR_RS27410 or XNR_RS21335 or XNR_RS24540 or XNR_RS27710.
- Reduced glutathione + Bromobenzene-3,4-oxide ⇌ 3,4-Dihydro-3-hydroxy-4-S-glutathionyl bromobenzene in the cytoplasm. 3,4-dihydro-3-hydroxy-4-S-glutathionyl bromobenzene glutathione-lyase (epoxide-forming), encoded by XNR_RS07385 or XNR_RS26330 or XNR_RS23985 or XNR_RS27410 or XNR_RS21335 or XNR_RS24540 or XNR_RS27710.
- Benzo[a]pyrene-4,5-oxide + Reduced glutathione ⇌ 4,5-Dihydro-4-hydroxy-5-S-glutathionyl-benzo[a]pyrene in the cytoplasm. 4,5-dihydro-4-hydroxy-5-S-glutathionyl-benzo[a]pyrene glutathione-lyase (epoxide-forming), encoded by XNR_RS07385 or XNR_RS26330 or XNR_RS23985 or XNR_RS27410 or XNR_RS21335 or XNR_RS24540 or XNR_RS27710.
- Bromobenzene-3,4-oxide + H2O ⇌ Bromobenzene-3,4-dihydrodiol in the cytoplasm. bromobenzene-3,4-oxide hydrolase, encoded by XNR_RS05460.
- 7,12-Dimethylbenz[a]anthracene 5,6-oxide + H2O ⇌ trans-5,6-Dihydro-5,6-dihydroxy-7,12-dimethylbenz[a]anthracene in the cytoplasm. microsomal epoxide hydrolase, encoded by XNR_RS05460.
- 2,2,2-trichloroethanol + Nicotinamide adenine dinucleotide + H2O ⇌ chloral hydrate + Nicotinamide adenine dinucleotide - reduced + H+ in the cytoplasm. trichloroethanol:NAD+ oxidoreductase, encoded by XNR_RS12315 or XNR_RS28890.
- 1-Nitronaphthalene-5,6-oxide + H2O ⇌ 1-Nitro-5,6-dihydroxy-dihydronaphthalene in the cytoplasm. 1-nitronaphthalene-5,6-oxide hydrolase, encoded by XNR_RS05460.
- Bromobenzene-2,3-oxide + H2O ⇌ Bromobenzene-2,3-dihydrodiol in the cytoplasm. bromobenzene-2,3-oxide hydrolase, encoded by XNR_RS05460.
- 1a,11b-Dihydro-4,9-dimethylbenz[a]anthra[3,4-b]oxirene + H2O ⇌ trans-3,4-Dihydro-3,4-dihydroxy-7,12-dimethylbenz[a]anthracene in the cytoplasm. microsomal epoxide hydrolase, encoded by XNR_RS05460.
- H2O + (1R,2S)-naphthalene 1,2-oxide ⇌ 1,2-dihydronaphthalene-1,2-diol in the cytoplasm. (1R,2S)-naphthalene 1,2-oxide hydrolase, encoded by XNR_RS05460.
- H2O + naphthalene 1,2-oxide ⇌ 1,2-dihydronaphthalene-1,2-diol in the cytoplasm. (1S,2R)-naphthalene 1,2-oxide hydrolase, encoded by XNR_RS05460.

Genes: XNR_RS07385, XNR_RS26330, XNR_RS23985, XNR_RS27410, XNR_RS21335, XNR_RS24540, XNR_RS27710, XNR_RS05460, XNR_RS12315, XNR_RS28890

Subsystem: Metabolism of xenobiotics by cytochrome P450